Polyketide sugar unit biosynthesis in Salinibacter ruber (strain M8)
Subsystem of Path2Models BMID000000140285, a genome-scale metabolic model of Salinibacter ruber (strain M8). It holds 4 reactions and 15 genes.
The model assigns no subsystems; reactions are grouped by the KEGG pathway of their KEGG reaction, so a group may be only a fragment of its pathway. Arrows are two-way because the pipeline did not curate directions.

reaction | equation | compartment | EC | gene rule | PMID
MNXR19172_i: dTDP-6-deoxy-L-talose:NADP+ 4-oxidoreductase | H(+) + dTDP-4-dehydro-6-deoxy-L-mannose(2-) + NADPH ⇌ NADP(+) + dTDP-6-deoxy-beta-L-mannose | intracellular | 1.1.1.133, 1.1.1.134 | SRM_00683 or SRM_02062 or MetaCyc_GCIK_2983_MONOMER or MetaCyc_GCIK_2984_MONOMER | -
MNXR20325_i: dTDP-4-dehydro-6-deoxy-D-glucose 3,5-epimerase | dTDP-4-dehydro-6-deoxy-L-mannose(2-) ⇌ dTDP-4-dehydro-6-deoxy-alpha-D-glucose | intracellular | 5.1.3.13 | SRM_00682 or MetaCyc_GCIK_2982_MONOMER | -
MNXR5009_i: dTDPglucose 4,6-hydro-lyase | H2O + dTDP-4-dehydro-6-deoxy-alpha-D-glucose ⇌ dTDP-alpha-D-glucose | intracellular | 4.2.1.46 | SRM_00680 or SRM_02916 or MetaCyc_GCIK_2980_MONOMER or MetaCyc_GCIK_2981_MONOMER | -
MNXR31449_i: dTTP:alpha-D-glucose-1-phosphate thymidylyltransferase | H(+) + diphosphate(3-) + dTDP-alpha-D-glucose ⇌ H(+) + dTTP(3-) + alpha-D-glucose 1-phosphate(2-) | intracellular | 2.7.7.24, 2.7.7.33 | SRM_00681 or SRM_00824 or MetaCyc_GCIK_3003_MONOMER or MetaCyc_GCIK_3004_MONOMER or MetaCyc_GCIK_3133_MONOMER | -

Genes: SRM_00683, SRM_02062, MetaCyc_GCIK_2983_MONOMER, MetaCyc_GCIK_2984_MONOMER, SRM_00682, MetaCyc_GCIK_2982_MONOMER, SRM_00680, SRM_02916, MetaCyc_GCIK_2980_MONOMER, MetaCyc_GCIK_2981_MONOMER, SRM_00681, SRM_00824, MetaCyc_GCIK_3003_MONOMER, MetaCyc_GCIK_3004_MONOMER, MetaCyc_GCIK_3133_MONOMER